Pathway: Aminoacyl-tRNA biosynthesis - Bifidobacterium animalis subsp. lactis AD011
KEGG pathway bla00970
Organism: Bifidobacterium animalis subsp. lactis AD011 (Prokaryotes > Bacteria > Actinomycetota > Bifidobacterium)
Derived from the reference map by orthology, which does not show that the pathway is active here.
Class: Genetic Information Processing > Translation

[Reactions]
L-Tyrosine => L-Tyrosyl-tRNA(Tyr). ATP + L-Tyrosine + tRNA(Tyr) <=> AMP + Diphosphate + L-Tyrosyl-tRNA(Tyr) (R02918, EC 6.1.1.1). Catalysed by tyrosyl-tRNA synthetase: tyrS (BLA_1255).
L-Arginine => L-Arginyl-tRNA(Arg). ATP + L-Arginine + tRNA(Arg) <=> AMP + Diphosphate + L-Arginyl-tRNA(Arg) (R03646, EC 6.1.1.19). Catalysed by arginyl-tRNA synthetase: argS (BLA_0618).
L-Asparaginyl-tRNA(Asn) => L-Aspartyl-tRNA(Asn). L-Asparaginyl-tRNA(Asn) + L-Glutamate + Orthophosphate + ADP <=> L-Aspartyl-tRNA(Asn) + L-Glutamine + ATP + H2O (R04212, EC 6.3.5.6). Catalysed by aspartyl-tRNA(Asn)/glutamyl-tRNA(Gln) amidotransferase subunit A: gatA (BLA_0669); aspartyl-tRNA(Asn)/glutamyl-tRNA(Gln) amidotransferase subunit B: gatB (BLA_0668); aspartyl-tRNA(Asn)/glutamyl-tRNA(Gln) amidotransferase subunit C: gatC (BLA_0670).
L-Cysteine => L-Cysteinyl-tRNA(Cys). ATP + L-Cysteine + tRNA(Cys) <=> AMP + Diphosphate + L-Cysteinyl-tRNA(Cys) (R03650, EC 6.1.1.16). Catalysed by cysteinyl-tRNA synthetase: cysS (BLA_0260).
Glutaminyl-tRNA => L-Glutamyl-tRNA(Gln). Glutaminyl-tRNA + L-Glutamate + Orthophosphate + ADP <=> L-Glutamyl-tRNA(Gln) + L-Glutamine + ATP + H2O (R03905, EC 6.3.5.7). Catalysed by aspartyl-tRNA(Asn)/glutamyl-tRNA(Gln) amidotransferase subunit A: gatA; aspartyl-tRNA(Asn)/glutamyl-tRNA(Gln) amidotransferase subunit B: gatB; aspartyl-tRNA(Asn)/glutamyl-tRNA(Gln) amidotransferase subunit C: gatC.
Glycine => Glycyl-tRNA(Gly). ATP + Glycine + tRNA(Gly) <=> AMP + Diphosphate + Glycyl-tRNA(Gly) (R03654, EC 6.1.1.14). Catalysed by glycyl-tRNA synthetase: glyS (BLA_0813).
L-Histidine => L-Histidyl-tRNA(His). ATP + L-Histidine + tRNA(His) <=> AMP + Diphosphate + L-Histidyl-tRNA(His) (R03655, EC 6.1.1.21). Catalysed by histidyl-tRNA synthetase: hisS (BLA_1195).
L-Isoleucine => L-Isoleucyl-tRNA(Ile). ATP + L-Isoleucine + tRNA(Ile) <=> AMP + Diphosphate + L-Isoleucyl-tRNA(Ile) (R03656, EC 6.1.1.5). Catalysed by isoleucyl-tRNA synthetase: ileS (BLA_0497).
L-Leucine => L-Leucyl-tRNA. ATP + L-Leucine + tRNA(Leu) <=> AMP + Diphosphate + L-Leucyl-tRNA (R03657, EC 6.1.1.4). Catalysed by leucyl-tRNA synthetase: leuS (BLA_1277).
L-Lysine => L-Lysyl-tRNA. ATP + L-Lysine + tRNA(Lys) <=> AMP + Diphosphate + L-Lysyl-tRNA (R03658, EC 6.1.1.6). Catalysed by lysyl-tRNA synthetase, class II: lysS (BLA_0414).
L-Methionine => L-Methionyl-tRNA. ATP + L-Methionine + tRNA(Met) <=> AMP + Diphosphate + L-Methionyl-tRNA (R03659, EC 6.1.1.10). Catalysed by methionyl-tRNA synthetase: BLA_0885.
L-Methionyl-tRNA + 10-Formyltetrahydrofolate <=> Tetrahydrofolate + N-Formylmethionyl-tRNA (R03940, EC 2.1.2.9). Catalysed by methionyl-tRNA formyltransferase: fmt (BLA_1162).
L-Phenylalanine => L-Phenylalanyl-tRNA(Phe). ATP + L-Phenylalanine + tRNA(Phe) <=> AMP + Diphosphate + L-Phenylalanyl-tRNA(Phe) (R03660, EC 6.1.1.20). Catalysed by phenylalanyl-tRNA synthetase alpha chain: pheS (BLA_1242); phenylalanyl-tRNA synthetase beta chain: pheT (BLA_1243).
L-Proline => L-Prolyl-tRNA(Pro). ATP + L-Proline + tRNA(Pro) <=> AMP + Diphosphate + L-Prolyl-tRNA(Pro) (R03661, EC 6.1.1.15). Catalysed by prolyl-tRNA synthetase: proS (BLA_1064).
L-Serine => L-Seryl-tRNA(Ser). ATP + L-Serine + tRNA(Ser) <=> AMP + Diphosphate + L-Seryl-tRNA(Ser) (R03662, EC 6.1.1.11). Catalysed by seryl-tRNA synthetase: serS (BLA_0401).
L-Threonine => L-Threonyl-tRNA(Thr). ATP + L-Threonine + tRNA(Thr) <=> AMP + Diphosphate + L-Threonyl-tRNA(Thr) (R03663, EC 6.1.1.3). Catalysed by threonyl-tRNA synthetase: thrS (BLA_1348).
L-Tryptophan => L-Tryptophanyl-tRNA(Trp). ATP + L-Tryptophan + tRNA(Trp) <=> AMP + Diphosphate + L-Tryptophanyl-tRNA(Trp) (R03664, EC 6.1.1.2). Catalysed by tryptophanyl-tRNA synthetase: trpS (BLA_0063), trpS (BLA_0916).
L-Valine => L-Valyl-tRNA(Val). ATP + L-Valine + tRNA(Val) <=> AMP + Diphosphate + L-Valyl-tRNA(Val) (R03665, EC 6.1.1.9). Catalysed by valyl-tRNA synthetase: valS (BLA_0660).
L-Aspartate => L-Aspartyl-tRNA(Asp). tRNA(Asp) + L-Aspartate + ATP <=> L-Aspartyl-tRNA(Asp) + Diphosphate + AMP (R05577, EC 6.1.1.12). Catalysed by aspartyl-tRNA synthetase: aspS (BLA_1194).
L-Glutamate => L-Glutamyl-tRNA(Glu). tRNA(Glu) + L-Glutamate + ATP <=> L-Glutamyl-tRNA(Glu) + Diphosphate + AMP (R05578, EC 6.1.1.17). Catalysed by glutamyl-tRNA synthetase: gltX (BLA_0226).
L-Serine => L-Seryl-tRNA(Sec). ATP + L-Serine + tRNA(Sec) <=> AMP + Diphosphate + L-Seryl-tRNA(Sec) (R08218, EC 6.1.1.11). Catalysed by seryl-tRNA synthetase: serS.

[Other genes on the map]
BLA_t0001: tRNA-Ala [K14218]
BLA_t0032: tRNA-Ala [K14218]
BLA_t0039: tRNA-Ala [K14218]
BLA_t0040: tRNA-Ala [K14218]
BLA_t0026: tRNA-Arg [K14219]
BLA_t0027: tRNA-Arg [K14219]
BLA_t0033: tRNA-Arg [K14219]
BLA_t0034: tRNA-Arg [K14219]
BLA_t0036: tRNA-Arg [K14219]
BLA_t0041: tRNA-Asn [K14220]
BLA_t0042: tRNA-Asn [K14220]
BLA_t0020: tRNA-Asp [K14221]
BLA_t0021: tRNA-Asp [K14221]
BLA_t0047: tRNA-Cys [K14222]
BLA_t0007: tRNA-Gln [K14223]
BLA_t0038: tRNA-Gln [K14223]
BLA_t0006: tRNA-Glu [K14224]
BLA_t0019: tRNA-Glu [K14224]
BLA_t0004: tRNA-Gly [K14225]
BLA_t0011: tRNA-Gly [K14225]
BLA_t0025: tRNA-Gly [K14225]
BLA_t0044: tRNA-Gly [K14225]
BLA_t0048: tRNA-Gly [K14225]
BLA_t0037: tRNA-His [K14226]
BLA_t0002: tRNA-Ile [K14227]
BLA_t0003: tRNA-Leu [K14228]
BLA_t0008: tRNA-Leu [K14228]
BLA_t0035: tRNA-Leu [K14228]
BLA_t0049: tRNA-Leu [K14228]
BLA_t0051: tRNA-Leu [K14228]
BLA_t0005: tRNA-Lys [K14229]
BLA_t0029: tRNA-Lys [K14229]
BLA_t0014: tRNA-Met [K14230]
BLA_t0023: tRNA-Met [K14230]
BLA_t0028: tRNA-Met [K14230]
BLA_t0022: tRNA-Phe [K14231]
BLA_t0018: tRNA-Pro [K14232]
BLA_t0043: tRNA-Pro [K14232]
BLA_t0050: tRNA-Pro [K14232]
BLA_t0015: tRNA-Ser [K14233]
BLA_t0016: tRNA-Ser [K14233]
BLA_t0017: tRNA-Ser [K14233]
BLA_t0031: tRNA-Ser [K14233]
BLA_t0009: tRNA-Thr [K14234]
BLA_t0013: tRNA-Thr [K14234]
BLA_t0052: tRNA-Thr [K14234]
BLA_t0010: tRNA-Trp [K14235]
BLA_t0012: tRNA-Tyr [K14236]
BLA_t0024: tRNA-Val [K14237]
BLA_t0030: tRNA-Val [K14237]
BLA_t0045: tRNA-Val [K14237]
BLA_t0046: tRNA-Val [K14237]
